One subsystem of bin55.fa_assembly.RAST.mdl (vicru93/Community-scale-metabolic-modelling-in-AD), a genome-scale metabolic model of an organism or community that the file does not name: 3 reactions and 9 genes.
The model file names no subsystems; reactions are grouped by the subsystem or pathway that their identifiers have in BiGG, VMH, KEGG or MetaCyc, so a group may be only a fragment of its pathway.

1. ATP phosphohydrolase (molybdate-importing), EC 3.6.3.29
   H2O [cytosol] + ATP [cytosol] + Molybdate [extracellular space] -> ADP [cytosol] + Phosphate [cytosol] + H+ [cytosol] + Molybdate [cytosol]
   Genes: bin55.fa_assembly.RAST.CDS.966 and bin55.fa_assembly.RAST.CDS.966_mRNA

2. adenylyl-molybdopterin:molybdate molybdate transferase (AMP-forming), EC 2.10.1.1
   H+ + Molybdate + 5'-O-{[({[(5aR,8R,9aR)-2-amino-4-oxo-6-sulfanyl-7-sulfido-3,5,5a,8,9a,10-hexahydro-4H-pyrano[3,2-g]pteridin-8-yl]methoxy}phosphinato)oxy]phosphinato}adenosine -> H2O + AMP + Mo-molybdopterin  (cytosol)
   Genes: bin55.fa_assembly.RAST.CDS.357 and bin55.fa_assembly.RAST.CDS.698 and bin55.fa_assembly.RAST.CDS.698_mRNA and bin55.fa_assembly.RAST.CDS.697 and bin55.fa_assembly.RAST.CDS.357_mRNA

3. [c0], EC 4.6.1.17
   H2O + (8S)-3',8-cyclo-7,8-dihydroguanosine 5'-triphosphate <-> PPi + 8-amino-2,12,12-trihydroxy-4,4a,5a,6,9,10,11,11a,12,12a-decahydro-[1,3,2]dioxaphosphinino[4',5':5,6]pyrano[3,2-g]pteridine 2-oxide  (cytosol)
   Genes: bin55.fa_assembly.RAST.CDS.694_mRNA and bin55.fa_assembly.RAST.CDS.694

Subsystem: molybdenum cofactor biosynthesis